One subsystem of Lactobacillus plantarum strain UBA4900 (Tjmoutinho/Lactobacillus), a genome-scale metabolic model of Lactiplantibacillus plantarum: 10 reactions and 9 genes.
The model file names no subsystems; reactions are grouped by the subsystem or pathway that their identifiers have in BiGG, VMH, KEGG or MetaCyc, so a group may be only a fragment of its pathway.

1. sn-Glycero-3-phosphocholine glycerophosphohydrolase, EC 3.1.4.2, 3.1.4.46
   H2O + Glycerophosphocholine -> H+ + Glycerol-3-phosphate + Choline  (cytosol)
   Genes: 1590_._592_._peg_._1053 or 1590_._592_._peg_._2444

2. sn-Glycerol-3-phosphate:oxygen 2-oxidoreductase, EC 1.1.3.21
   O2 + Glycerol-3-phosphate -> H2O2 + Glycerone-phosphate  (cytosol)
   Genes: 1590_._592_._peg_._1507

3. sn-Glycerol-3-phosphate:NADP+ 2-oxidoreductase, EC 1.1.1.94
   NADP + Glycerol-3-phosphate <-> NADPH + H+ + Glycerone-phosphate  (cytosol)
   Genes: 1590_._592_._peg_._600 or 1590_._592_._peg_._600

4. sn-Glycerol-3-phosphate:NAD+ 2-oxidoreductase, EC 1.1.1.8, 1.1.1.94
   NAD + Glycerol-3-phosphate <-> NADH + H+ + Glycerone-phosphate  (cytosol)
   Genes: 1590_._592_._peg_._600 or 1590_._592_._peg_._600

5. Acyl-CoA:glycerone-phosphate O-acyltransferase, EC 2.3.1.42
   Glycerone-phosphate + Acyl-CoA <-> CoA + Acylglycerone phosphate  (cytosol)
   Genes: 1590_._592_._peg_._82

6. sn-Glycero-3-phosphoethanolamine glycerophosphohydrolase, EC 3.1.4.2, 3.1.4.46
   H2O + Glycerophosphoethanolamine <-> H+ + Glycerol-3-phosphate + Aminoethanol  (cytosol)
   Genes: 1590_._592_._peg_._1053 or 1590_._592_._peg_._2444

7. CTP:sn-glycerol-3-phosphate cytidylyltransferase, EC 2.7.7.39
   CTP + Glycerol-3-phosphate <-> PPi + CDPglycerol  (cytosol)
   Genes: 1590_._592_._peg_._1844

8. ethanolamine ammonia-lyase (acetaldehyde-forming), EC 4.3.1.7
   Aminoethanol <-> NH3 + Acetaldehyde  (cytosol)
   Genes: 1590_._592_._peg_._2897

9. ATP:choline phosphotransferase, EC 2.7.1.32
   ATP + Choline <-> ADP + H+ + Phosphocholine  (cytosol)
   Genes: 1590_._592_._peg_._1037

10. CTP:ethanolamine-phosphate cytidylyltransferase, EC 2.7.7.14
   CTP + Phosphoethanolamine <-> PPi + CDPethanolamine  (cytosol)
   Genes: 1590_._592_._peg_._330

Subsystem: Glycerophospholipid metabolism